beta-Alanine metabolism in Yarrowia lipolytica (strain CLIB 122 / E 150)
Subsystem of Path2Models BMID000000140996, a genome-scale metabolic model of Yarrowia lipolytica (strain CLIB 122 / E 150). It holds 12 reactions and 16 genes.
The model assigns no subsystems; reactions are grouped by the KEGG pathway of their KEGG reaction, so a group may be only a fragment of its pathway. Arrows are two-way because the pipeline did not curate directions.

- H2O + 4-ammoniobutanal + NAD(+) <=> 2 H(+) + NADH(2-) + 4-aminobutanoate in the intracellular. 4-aminobutanal:NAD+ 1-oxidoreductase (EC 1.2.1.-, 1.2.1.19, 1.2.1.3), encoded by YALI0B01298g or YALI0C03025g or YALI0E00264g or YALI0F23793g. KEGG R02549.
- CoA + 3-oxopropanoate + NAD(+) <=> NADH(2-) + CO(2) + acetyl-CoA(4-) in the intracellular. 3-Oxopropanoate:NAD+ oxidoreductase (decarboxylating, CoA-acetylating) (EC 1.2.1.-, 1.2.1.18, 1.2.1.27), encoded by YALI0C01859g. KEGG R00705.
- CO(2) + acetyl-CoA(4-) + NADPH <=> CoA + 3-oxopropanoate + NADP(+) in the intracellular. 3-Oxopropanoate:NADP+ oxidoreductase (decarboxylating, CoA-acetylating) (EC 1.2.1.-, 1.2.1.18), encoded by YALI0C01859g. KEGG R00706.
- 3-oxopropanoate + L-glutamate <=> beta-alanine zwitterion + 2-oxoglutarate in the intracellular. beta-alanine:2-oxoglutarate aminotransferase (EC 2.6.1.19, 2.6.1.55), encoded by YALI0E18238g. KEGG R00908.
- H(+) + diphosphate(3-) + AMP + (R)-pantothenate <=> beta-alanine zwitterion + ATP + (R)-pantoate in the intracellular. (R)-Pantoate:beta-alanine ligase (AMP-forming) (EC 6.3.2.1), encoded by YALI0B06006g. KEGG R02473.
- H(+) + L-aspartate(1-) <=> CO(2) + beta-alanine zwitterion in the intracellular. L-aspartate 1-carboxy-lyase (beta-alanine-forming) (EC 4.1.1.11, 4.1.1.15), encoded by YALI0C16753g or YALI0F08415g. KEGG R00489.
- H2O + 3-ammoniopropanal + NAD(+) <=> 2 H(+) + NADH(2-) + beta-alanine zwitterion in the intracellular. 3-aminopropanal:NAD+ oxidoreductase (EC 1.2.1.-, 1.2.1.19, 1.2.1.3, 1.2.1.5, 1.2.1.8), encoded by YALI0B01298g or YALI0C03025g or YALI0E00264g or YALI0F23793g or YALI0D07942g or YALI0F04444g. KEGG R00904.
- 3-oxopropanoate + L-alanine zwitterion <=> beta-alanine zwitterion + pyruvate in the intracellular. L-Alanine:3-oxopropanoate aminotransferase (EC 2.6.1.18), encoded by YALI0E18238g. KEGG R00907.
- H(+) + 5'-S-methyl-5'-thioadenosine + spermine(4+) <=> spermidine(3+) + S-adenosylmethioninaminium in the intracellular. S-adenosylmethioninamine:spermidine 3-aminopropyltransferase (EC 2.5.1.16, 2.5.1.22), encoded by YALI0E33143g. KEGG R02869.
- H2O + acryloyl-CoA(4-) <=> 3-hydroxypropanoyl-CoA(4-) in the intracellular. 3-Hydroxypropionyl-CoA hydro-lyase (EC 4.2.1.116, 4.2.1.17), encoded by YALI0B10406g. KEGG R03045.
- H(+) + CoA + 3-hydroxypropanoate <=> 3-hydroxypropanoyl-CoA(4-) + H2O in the intracellular. R03158 (EC 3.1.2.4), encoded by YALI0D06215g. KEGG R03158.
- H2O + propane-1,3-diamine + dioxygen <=> NH4(+) + hydrogen peroxide + 3-ammoniopropanal in the intracellular. primary-amine oxidase (EC 1.4.3.21, 1.4.3.22, 1.4.3.6), encoded by YALI0C18315g or YALI0C22792g. KEGG R03139.

Genes: YALI0B01298g, YALI0C03025g, YALI0E00264g, YALI0F23793g, YALI0E33143g, YALI0B10406g, YALI0D06215g, YALI0C01859g, YALI0E18238g, YALI0B06006g, YALI0C16753g, YALI0F08415g, YALI0C18315g, YALI0C22792g, YALI0D07942g, YALI0F04444g